One subsystem of Path2Models BMID000000141651, a genome-scale metabolic model of Wigglesworthia glossinidia endosymbiont of Glossina morsitans morsitans (Yale colony): 4 reactions and 5 genes.
The model assigns no subsystems; reactions are grouped by the KEGG pathway of their KEGG reaction, so a group may be only a fragment of its pathway. Arrows are two-way because the pipeline did not curate directions.

- 2 H(+) + (S)-3-methyl-2-oxovalerate + Thiamine diphosphate ⇌ CO(2) + 2-Methyl-1-hydroxybutyl-TPP in the intracellular. R07603 (EC 1.2.4.4), encoded by WIGMOR_0449.
- H(+) + [Dihydrolipoyllysine-residue (2-methylpropanoyl)transferase] S-(2-methylbutanoyl)dihydrolipoyllysine + Thiamine diphosphate ⇌ 2-Methyl-1-hydroxybutyl-TPP + Enzyme N6-(lipoyl)lysine in the intracellular. R07604 (EC 1.2.4.4), encoded by WIGMOR_0449.
- H(+) + NADH(2-) + Enzyme N6-(lipoyl)lysine ⇌ dihydrolipoylprotein + NAD(+) in the intracellular. enzyme N6-(dihydrolipoyl)lysine:NAD+ oxidoreductase (EC 1.8.1.4), encoded by WIGMOR_0449 or WIGMOR_0343 or WIGMOR_0344 or WIGMOR_0447 or WIGMOR_0448.
- dihydrolipoylprotein + 2-methylbutanoyl-CoA ⇌ CoA + [Dihydrolipoyllysine-residue (2-methylpropanoyl)transferase] S-(2-methylbutanoyl)dihydrolipoyllysine in the intracellular. (S)-2-methylbutanoyl-CoA:enzyme N6-(dihydrolipoyl)lysine S-(2-methylbutanoyl)transferase (EC 2.3.1.168), encoded by WIGMOR_0449.

Genes: WIGMOR_0449, WIGMOR_0343, WIGMOR_0344, WIGMOR_0447, WIGMOR_0448

Subsystem: Valine, leucine and isoleucine degradation